# Biosynthesis of cofactors - Bifidobacterium animalis RH
KEGG pathway banm01240
Organism: Bifidobacterium animalis RH (Prokaryotes > Bacteria > Actinomycetota > Bifidobacterium)
Derived from the reference map by orthology, which does not show that the pathway is active here.
Class: Pathway map

De novo pyrimidine biosynthesis, glutamine (+ PRPP) => UMP (module M00051, complete in this genome):
Step 1: L-Glutamine => Carbamoyl phosphate. 2 ATP + L-Glutamine + HCO3- + H2O <=> 2 ADP + Orthophosphate + L-Glutamate + Carbamoyl phosphate (R00575, EC 6.3.5.5). Catalysed by carbamoyl-phosphate synthase large subunit: carB (EN10_03190); carbamoyl-phosphate synthase small subunit: EN10_03185.
Step 2: Carbamoyl phosphate => N-Carbamoyl-L-aspartate. Carbamoyl phosphate + L-Aspartate <=> Orthophosphate + N-Carbamoyl-L-aspartate (R01397, EC 2.1.3.2). Catalysed by aspartate carbamoyltransferase catalytic subunit: EN10_04465; aspartate carbamoyltransferase regulatory subunit: EN10_04460.
Step 3: N-Carbamoyl-L-aspartate => (S)-Dihydroorotate. (S)-Dihydroorotate + H2O <=> N-Carbamoyl-L-aspartate (R01993, EC 3.5.2.3). Catalysed by dihydroorotase: EN10_04455.
Step 4: (S)-Dihydroorotate => Orotate. (S)-Dihydroorotate + Quinone <=> Orotate + Hydroquinone (R01868, EC 1.3.5.2). Catalysed by dihydroorotate dehydrogenase: EN10_06860. Alternatively: (S)-Dihydroorotate + NAD+ <=> Orotate + H+ + NADH (R01869, EC 1.3.1.14). Catalysed by dihydroorotate dehydrogenase electron transfer subunit: EN10_04445; dihydroorotate dehydrogenase (NAD+) catalytic subunit: EN10_04440.
Step 5: Orotate + 5-Phospho-alpha-D-ribose 1-diphosphate => Orotidine 5'-phosphate. Orotidine 5'-phosphate + Diphosphate <=> Orotate + 5-Phospho-alpha-D-ribose 1-diphosphate (R01870, EC 2.4.2.10). Catalysed by orotate phosphoribosyltransferase: EN10_04435, EN10_07475.
Step 6: Orotidine 5'-phosphate => UMP. Orotidine 5'-phosphate <=> UMP + CO2 (R00965, EC 4.1.1.23). Catalysed by orotidine-5'-phosphate decarboxylase: EN10_03195, EN10_04450.

Adenine ribonucleotide biosynthesis, IMP => ADP,ATP (module M00049, partly present):
Step 1: IMP => N6-(1,2-Dicarboxyethyl)-AMP. GTP + IMP + L-Aspartate <=> GDP + Orthophosphate + N6-(1,2-Dicarboxyethyl)-AMP (R01135, EC 6.3.4.4). Catalysed by adenylosuccinate synthase: EN10_00660.
Step 2: N6-(1,2-Dicarboxyethyl)-AMP => AMP. N6-(1,2-Dicarboxyethyl)-AMP <=> Fumarate + AMP (R01083, EC 4.3.2.2). Catalysed by adenylosuccinate lyase: EN10_03280.
Step 3: AMP => ADP. ATP + AMP <=> 2 ADP (R00127, EC 2.7.4.3). Catalysed by adenylate kinase: EN10_02045.
Step 4: ADP => ATP. Reaction R00331. No gene is listed for this step.

Pyrimidine ribonucleotide biosynthesis, UMP => UDP/UTP,CDP/CTP (module M00052, partly present):
Step 1: UMP <=> UDP. ATP + UMP <=> ADP + UDP (R00158, EC 2.7.4.22). Catalysed by uridylate kinase: EN10_03935.
Step 2: UDP <=> UTP. Reaction R00156. No gene is listed for this step.
Step 3: UTP => CTP. ATP + UTP + Ammonia <=> ADP + Orthophosphate + CTP (R00571, EC 6.3.4.2). Catalysed by CTP synthase: EN10_04675. Alternatively: ATP + UTP + L-Glutamine + H2O <=> ADP + Orthophosphate + CTP + L-Glutamate (R00573, EC 6.3.4.2). Catalysed by CTP synthase: EN10_04675.
Step 4: CTP <=> CDP. Reaction R00570. No gene is listed for this step.

C1-unit interconversion, prokaryotes (module M00140, partly present):
Step 1: Tetrahydrofolate => 5,10-Methylenetetrahydrofolate. Reaction R00945. No gene is listed for this step.
Step 2: 5,10-Methylenetetrahydrofolate <=> 5,10-Methenyltetrahydrofolate. 5,10-Methylenetetrahydrofolate + NADP+ <=> 5,10-Methenyltetrahydrofolate + NADPH (R01220, EC 1.5.1.5). Catalysed by methylenetetrahydrofolate dehydrogenase (NADP+) / methenyltetrahydrofolate cyclohydrolase: EN10_05015.
Step 3: 5,10-Methenyltetrahydrofolate <=> 10-Formyltetrahydrofolate. 5,10-Methenyltetrahydrofolate + H2O <=> 10-Formyltetrahydrofolate + H+ (R01655, EC 3.5.4.9). Catalysed by methylenetetrahydrofolate dehydrogenase (NADP+) / methenyltetrahydrofolate cyclohydrolase: EN10_05015.
Step 4: 10-Formyltetrahydrofolate => Tetrahydrofolate. Tetrahydrofolate + Formate + ATP <=> ADP + Orthophosphate + 10-Formyltetrahydrofolate (R00943, EC 6.3.4.3). Catalysed by formate--tetrahydrofolate ligase: EN10_01165.

Coenzyme A biosynthesis, pantothenate => CoA (module M00120, partly present):
Step 1: Pantothenate => D-4'-Phosphopantothenate. ATP + Pantothenate <=> ADP + D-4'-Phosphopantothenate (R03018, EC 2.7.1.33). Catalysed by type III pantothenate kinase: EN10_02835.
Step 2: D-4'-Phosphopantothenate => (R)-4'-Phosphopantothenoyl-L-cysteine. Reaction R04230 or R04231. No gene is listed for this step.
Step 3: (R)-4'-Phosphopantothenoyl-L-cysteine => Pantetheine 4'-phosphate. Reaction R03269. No gene is listed for this step.
Step 4: Pantetheine 4'-phosphate => Dephospho-CoA. ATP + Pantetheine 4'-phosphate <=> Diphosphate + Dephospho-CoA (R03035, EC 2.7.7.3). Catalysed by pantetheine-phosphate adenylyltransferase: EN10_01430.
Step 5: Dephospho-CoA => CoA. ATP + Dephospho-CoA <=> ADP + CoA (R00130, EC 2.7.1.24). Catalysed by dephospho-CoA kinase: EN10_05005.

Further reactions:
- L-Glutamate => L-Glutamyl-tRNA(Glu). tRNA(Glu) + L-Glutamate + ATP <=> L-Glutamyl-tRNA(Glu) + Diphosphate + AMP (R05578, EC 6.1.1.17). Catalysed by glutamyl-tRNA synthetase: EN10_01205.
- Riboflavin => FMN. ATP + Riboflavin <=> ADP + FMN (R00549, EC 2.7.1.26). Catalysed by riboflavin kinase / FMN adenylyltransferase: EN10_02115.
- FMN => FAD. ATP + FMN <=> Diphosphate + FAD (R00161, EC 2.7.7.2). Catalysed by riboflavin kinase / FMN adenylyltransferase: EN10_02115.
- 4-Amino-2-methyl-5-(phosphooxymethyl)pyrimidine => 4-Amino-5-hydroxymethyl-2-methylpyrimidine diphosphate. ATP + 4-Amino-2-methyl-5-(phosphooxymethyl)pyrimidine <=> ADP + 4-Amino-5-hydroxymethyl-2-methylpyrimidine diphosphate (R04509, EC 2.7.4.7). Catalysed by hydroxymethylpyrimidine kinase / phosphomethylpyrimidine kinase / thiamine-phosphate diphosphorylase: EN10_06280.
- 4-Amino-5-hydroxymethyl-2-methylpyrimidine diphosphate + 2-(2-Carboxy-4-methylthiazol-5-yl)ethyl phosphate => Thiamin monophosphate. 4-Amino-5-hydroxymethyl-2-methylpyrimidine diphosphate + 2-(2-Carboxy-4-methylthiazol-5-yl)ethyl phosphate <=> Thiamin monophosphate + Diphosphate + CO2 (R10712, EC 2.5.1.3). Catalysed by hydroxymethylpyrimidine kinase / phosphomethylpyrimidine kinase / thiamine-phosphate diphosphorylase: EN10_06280.
- 1,4-Dihydroxy-2-naphthoate + all-trans-Polyprenyl diphosphate => Demethylmenaquinol. all-trans-Polyprenyl diphosphate + 1,4-Dihydroxy-2-naphthoate <=> Demethylmenaquinol + Diphosphate + CO2 (R10757, EC 2.5.1.74). Catalysed by 1,4-dihydroxy-2-naphthoate polyprenyltransferase: EN10_02260.
- Nicotinate D-ribonucleotide => Deamino-NAD+. ATP + Nicotinate D-ribonucleotide <=> Diphosphate + Deamino-NAD+ (R03005, EC 2.7.7.18). Catalysed by nicotinate-nucleotide adenylyltransferase: EN10_03760.
- Deamino-NAD+ => NAD+. ATP + Deamino-NAD+ + L-Glutamine + H2O <=> AMP + Diphosphate + NAD+ + L-Glutamate (R00257, EC 6.3.5.1). Catalysed by NAD+ synthase (glutamine-hydrolysing): EN10_05495, EN10_07615, EN10_07995.
- D-Fructose 6-phosphate => D-Mannose 6-phosphate. D-Mannose 6-phosphate <=> D-Fructose 6-phosphate (R00772, EC 5.3.1.8). Catalysed by mannose-6-phosphate isomerase: EN10_02280.
- 7,8-Dihydroneopterin => 6-(Hydroxymethyl)-7,8-dihydropterin. 7,8-Dihydroneopterin <=> Glycolaldehyde + 6-(Hydroxymethyl)-7,8-dihydropterin (R03504, EC 4.1.2.25). Catalysed by dihydroneopterin aldolase / 2-amino-4-hydroxy-6-hydroxymethyldihydropteridine diphosphokinase: EN10_02550.
- Dihydropteroate => Dihydrofolate. ATP + Dihydropteroate + L-Glutamate <=> ADP + Orthophosphate + Dihydrofolate (R02237, EC 6.3.2.12, 6.3.2.17). Catalysed by dihydrofolate synthase / folylpolyglutamate synthase: EN10_05930.
- Dihydrofolate <=> Tetrahydrofolate. Tetrahydrofolate + NAD+ <=> Dihydrofolate + NADH + H+ (R00936, EC 1.5.1.3). Catalysed by dihydrofolate reductase: EN10_02335.
- Dihydrofolate <=> Tetrahydrofolate. Tetrahydrofolate + NADP+ <=> Dihydrofolate + NADPH + H+ (R00939, EC 1.5.1.3). Catalysed by dihydrofolate reductase: EN10_02335.
- D-Glucose 1-phosphate => UDP-glucose. UTP + D-Glucose 1-phosphate <=> Diphosphate + UDP-glucose (R00289, EC 2.7.7.9). Catalysed by UTP--glucose-1-phosphate uridylyltransferase: EN10_04100.
- UDP-glucose => UDP-glucuronate. UDP-glucose + H2O + 2 NAD+ <=> UDP-glucuronate + 2 NADH + 2 H+ (R00286, EC 1.1.1.22). Catalysed by UDPglucose 6-dehydrogenase: EN10_07025.
- 2-Oxo-3-hydroxy-4-phosphobutanoate <=> O-Phospho-4-hydroxy-L-threonine. O-Phospho-4-hydroxy-L-threonine + 2-Oxoglutarate <=> 2-Oxo-3-hydroxy-4-phosphobutanoate + L-Glutamate (R05085, EC 2.6.1.52). Catalysed by phosphoserine aminotransferase: EN10_02300.
- 2-Dehydropantoate => (R)-Pantoate. (R)-Pantoate + NADP+ <=> 2-Dehydropantoate + NADPH + H+ (R02472, EC 1.1.1.169). Catalysed by 2-dehydropantoate 2-reductase: EN10_06470.
- Thiamine => Thiamin diphosphate. ATP + Thiamine <=> AMP + Thiamin diphosphate (R00619, EC 2.7.6.2). Catalysed by thiamine pyrophosphokinase: EN10_05885.
- L-Valine <=> 3-Methyl-2-oxobutanoic acid. L-Valine + 2-Oxoglutarate <=> 3-Methyl-2-oxobutanoic acid + L-Glutamate (R01214, EC 2.6.1.42). Catalysed by branched-chain amino acid aminotransferase: EN10_04550.
- L-Glutamate => gamma-L-Glutamyl-L-cysteine. ATP + L-Glutamate + L-Cysteine <=> ADP + Orthophosphate + gamma-L-Glutamyl-L-cysteine (R00894, EC 6.3.2.2). Catalysed by glutamate---cysteine ligase: EN10_06630.
- D-Ribose 5-phosphate + D-Glyceraldehyde 3-phosphate + L-Glutamine => Pyridoxal phosphate. D-Ribose 5-phosphate + D-Glyceraldehyde 3-phosphate + L-Glutamine <=> Pyridoxal phosphate + L-Glutamate + 3 H2O + Orthophosphate (R10089, EC 4.3.3.6). Catalysed by pyridoxal 5'-phosphate synthase pdxS subunit: EN10_07070; pyridoxal 5'-phosphate synthase pdxT subunit: EN10_07075.
- Chorismate => 4-Amino-4-deoxychorismate. Chorismate + L-Glutamine <=> 4-Amino-4-deoxychorismate + L-Glutamate (R01716, EC 2.6.1.85). Catalysed by para-aminobenzoate synthetase component II: EN10_00425.
- 4-Methyl-5-(2-phosphooxyethyl)thiazole + 4-Amino-5-hydroxymethyl-2-methylpyrimidine diphosphate => Thiamin monophosphate. 4-Amino-5-hydroxymethyl-2-methylpyrimidine diphosphate + 4-Methyl-5-(2-phosphooxyethyl)thiazole <=> Diphosphate + Thiamin monophosphate (R03223, EC 2.5.1.3). Catalysed by hydroxymethylpyrimidine kinase / phosphomethylpyrimidine kinase / thiamine-phosphate diphosphorylase: EN10_06280.
- NAD+ => NADP+. ATP + NAD+ <=> ADP + NADP+ (R00104, EC 2.7.1.23). Catalysed by NAD+ kinase: EN10_03730.
- Dihydrofolate <=> Folate. Dihydrofolate + NAD+ <=> Folate + NADH + H+ (R02235, EC 1.5.1.3). Catalysed by dihydrofolate reductase: EN10_02335.
- Folate => Tetrahydrofolate. Tetrahydrofolate + 2 NAD+ <=> Folate + 2 NADH + 2 H+ (R00937, EC 1.5.1.3). Catalysed by dihydrofolate reductase: EN10_02335.
- Tetrahydrofolate <=> THF-L-glutamate. ATP + Tetrahydrofolate + L-Glutamate <=> ADP + Orthophosphate + THF-L-glutamate (R00942, EC 6.3.2.17). Catalysed by dihydrofolate synthase / folylpolyglutamate synthase: EN10_05930.
- Folate => Tetrahydrofolate. Tetrahydrofolate + 2 NADP+ <=> Folate + 2 NADPH + 2 H+ (R00940, EC 1.5.1.3). Catalysed by dihydrofolate reductase: EN10_02335.
- Dihydrofolate <=> Folate. Dihydrofolate + NADP+ <=> Folate + NADPH + H+ (R02236, EC 1.5.1.3). Catalysed by dihydrofolate reductase: EN10_02335.
- UDP-glucuronate <=> UDP-D-galacturonate (R01385, EC 5.1.3.6). Catalysed by UDP-glucuronate 4-epimerase: EN10_07080.
- Thiamine => 5-(2-Hydroxyethyl)-4-methylthiazole + 4-Amino-5-hydroxymethyl-2-methylpyrimidine. Thiamine + H2O <=> 4-Amino-5-hydroxymethyl-2-methylpyrimidine + 5-(2-Hydroxyethyl)-4-methylthiazole + H+ (R02133, EC 3.5.99.2). Catalysed by thiaminase (transcriptional activator TenA): EN10_03485.
- 4-Amino-5-hydroxymethyl-2-methylpyrimidine => 4-Amino-2-methyl-5-(phosphooxymethyl)pyrimidine. ATP + 4-Amino-5-hydroxymethyl-2-methylpyrimidine <=> ADP + 4-Amino-2-methyl-5-(phosphooxymethyl)pyrimidine (R03471, EC 2.7.1.49). Catalysed by hydroxymethylpyrimidine kinase / phosphomethylpyrimidine kinase / thiamine-phosphate diphosphorylase: EN10_06280.
- 5-(2-Hydroxyethyl)-4-methylthiazole => 4-Methyl-5-(2-phosphooxyethyl)thiazole. ATP + 5-(2-Hydroxyethyl)-4-methylthiazole <=> ADP + 4-Methyl-5-(2-phosphooxyethyl)thiazole (R04448, EC 2.7.1.50). Catalysed by hydroxyethylthiazole kinase: EN10_06275.
- Enzyme N6-(dihydrolipoyl)lysine <=> Enzyme N6-(lipoyl)lysine. Enzyme N6-(dihydrolipoyl)lysine + NAD+ <=> Enzyme N6-(lipoyl)lysine + NADH + H+ (R07618, EC 1.8.1.4). Catalysed by dihydrolipoyl dehydrogenase: EN10_03560.
- Pyridoxal <=> Pyridoxal phosphate. ATP + Pyridoxal <=> ADP + Pyridoxal phosphate (R00174, EC 2.7.1.35). Catalysed by pyridoxine kinase: EN10_05390.
- L-Methionine => S-Adenosyl-L-methionine. Orthophosphate + Diphosphate + S-Adenosyl-L-methionine <=> ATP + L-Methionine + H2O (R00177, EC 2.5.1.6). Catalysed by S-adenosylmethionine synthetase: EN10_03215.
- Nicotinate => Nicotinate D-ribonucleotide. Nicotinate D-ribonucleotide + Diphosphate + ADP + Orthophosphate <=> Nicotinate + 5-Phospho-alpha-D-ribose 1-diphosphate + ATP + H2O + H+ (R01724, EC 6.3.4.21). Catalysed by nicotinate phosphoribosyltransferase: EN10_01445.
- Pyridoxine <=> Pyridoxine phosphate. ATP + Pyridoxine <=> ADP + Pyridoxine phosphate (R01909, EC 2.7.1.35). Catalysed by pyridoxine kinase: EN10_05390.
- Octanoic acid => [Lipoyl-carrier protein E2]-N6-octanoyl-L-lysine. ATP + Octanoic acid + Lipoyl-carrier protein E2 <=> [Lipoyl-carrier protein E2]-N6-octanoyl-L-lysine + AMP + Diphosphate (R12429, EC 6.3.1.20). Catalysed by lipoate---protein ligase: EN10_06880.
- 7,8-Dihydrobiopterin => Tetrahydrobiopterin. Tetrahydrobiopterin + NADP+ <=> 7,8-Dihydrobiopterin + NADPH + H+ (R11765, EC 1.5.1.3). Catalysed by dihydrofolate reductase: EN10_02335.
- THF-polyglutamate <=> THF-polyglutamate. ATP + THF-polyglutamate(n) + L-Glutamate <=> ADP + Orthophosphate + THF-polyglutamate(n+1) (R04241, EC 6.3.2.17). Catalysed by dihydrofolate synthase / folylpolyglutamate synthase: EN10_05930.

Modules complete in this genome:
- De novo pyrimidine biosynthesis, glutamine (+ PRPP) => UMP (M00051)
- Pyridoxal phosphate biosynthesis, R5P + glyceraldehyde-3P + glutamine => pyridoxal-P (M00916)
